Nitrogen metabolism in an organism or community that the file does not name
Subsystem of CP012830 (sDiegoMart/coralme), a genome-scale metabolic model of an organism or community that the file does not name. It holds 13 reactions and 16 genes.
The model file names no subsystems; reactions are grouped by the subsystem or pathway that their identifiers have in BiGG, VMH, KEGG or MetaCyc, so a group may be only a fragment of its pathway.

reaction | equation | compartment | EC | gene rule | PMID
Agmatine deaminase | H2O + Agmatine → Ammonium + H+ + N-Carbamoylputrescine | cytosol | 3.5.3.12 | G_PA14_03810 [AO353_11915] | -
N-carbamoylputrescine amidohydrolase | 2 H2O + 2 H+ + N-Carbamoylputrescine → Ammonium + Bicarbonate + Putrescine | cytosol | 3.5.1.53 | G_PA14_48470 [AO353_28740] or G_PA14_03830 [AO353_11910] | -
Cyanate aminohydrolase | 3 H+ + Bicarbonate + Cyanate → Ammonium + 2 CO2 | cytosol | 4.2.1.104 | G_PA14_37965 [AO353_25450] | -
Allantoinase | H2O + Allantoin → H+ + Allantoate | cytosol | 3.5.2.5 | G_PA14_44830 [AO353_02320] | -
Carbamate kinase | ATP + Ammonium + CO2 ⇌ ADP + 2 H+ + Carbamoyl phosphate | cytosol | 2.7.2.2 | G_PA14_68350 [AO353_03480] | -
Carboxylic acid dissociation | H2O + CO2 ⇌ Carbonic acid | cytosol | 4.2.1.1 | G_PA14_01240 [AO353_10815] | -
Ureidoglycolate hydrolase | H2O + 2 H+ + (-)-Ureidoglycolate → 2 Ammonium + CO2 + Glyoxylate | cytosol | 3.5.1.116, 3.5.3.19, 4.3.2.3 | G_PA14_44860 [AO353_02335] | -
Nitrate reductase (Ubiquinol-8) | Ubiquinol-8 [cytosol] + Nitrate [periplasm] → H2O [periplasm] + Ubiquinone-8 [cytosol] + Nitrite [periplasm] | several | 1.7.99.4 | G_PA14_49210 [PA14_49210] and G_PA14_49220 [PA14_49220] and G_PA14_49230 [PA14_49230] and G_PA14_49250 [PA14_49250] and G_PA14_49260 [PA14_49260] and G_PA14_49270 [PA14_49270] | -
Nitrate reductase (Ubiquinol-8) | Ubiquinol-9 [cytosol] + Nitrate [periplasm] → H2O [periplasm] + Nitrite [periplasm] + Ubiquinone-9 [cytosol] | several | 1.7.99.4 | G_PA14_49210 [PA14_49210] and G_PA14_49220 [PA14_49220] and G_PA14_49230 [PA14_49230] and G_PA14_49250 [PA14_49250] and G_PA14_49260 [PA14_49260] and G_PA14_49270 [PA14_49270] | -
Ferredoxin-nitrate reductase | 2 H+ + Nitrate + 2 Ferredoxin oxided form 2Fe 2S → H2O + Nitrite + 2 Ferredoxin oxided form 2Fe 2S | cytosol | 1.7.7.2, 1.7.99.4 | G_PA14_41560 [AO353_00815] | -
Nitrite reductase (NO forming) | 2 H+ + Ferrocytochrome c + Nitrite → H2O + Ferricytochrome c + Nitric oxide | cytosol | - | - | -
Nitric oxide dioxygenase | 2 O2 + NADH + 2 Nitric oxide → H+ + NAD+ + 2 Nitrate | cytosol | 1.14.12.17 | G_PA14_29640 [AO353_15440] | -
Nitric oxide dioxygenase | 2 O2 + NADPH + 2 Nitric oxide → H+ + NADP+ + 2 Nitrate | cytosol | 1.14.12.17 | G_PA14_29640 [AO353_15440] | -

Genes: G_PA14_03810, G_PA14_44830, G_PA14_68350, G_PA14_48470, G_PA14_03830, G_PA14_37965, G_PA14_01240, G_PA14_44860, G_PA14_49210, G_PA14_49220, G_PA14_49230, G_PA14_49250, G_PA14_49260, G_PA14_49270, G_PA14_41560, G_PA14_29640